KBase model GCF_000739085.1: Pyruvate metabolism
Organism: Amycolatopsis methanolica 239
11 reactions and 15 genes.
The model file names no subsystems; reactions are grouped by the subsystem or pathway that their identifiers have in BiGG, VMH, KEGG or MetaCyc, so a group may be only a fragment of its pathway.

reaction | equation | compartment | EC | gene rule | PMID
(S)-Lactaldehyde:NADP+ oxidoreductase | NADP + L-Lactaldehyde <-> NADPH + H+ + 2-Oxopropanal | cytosol | 1.1.1.283, 1.2.1.49 | AMETH_RS35685 and AMETH_RS35690 and AMETH_RS21215 | -
(R)-S-Lactoylglutathione methylglyoxal-lyase (isomerizing) | (R)-S-Lactoylglutathione <-> GSH + 2-Oxopropanal | cytosol | 4.4.1.5 | AMETH_RS05810 | -
(S)-lactaldehyde:NAD+ oxidoreductase | H2O + NAD + L-Lactaldehyde <-> NADH + 2 H+ + L-Lactate | cytosol | 1.2.1.-, 1.2.1.21, 1.2.1.22 | AMETH_RS10680 | -
(S)-Lactate:ferricytochrome-c 2-oxidoreductase | 2 Cytochrome c3+ + L-Lactate <-> Pyruvate + 2 H+ + 2 Cytochrome c2+ | cytosol | 1.1.2.3 | AMETH_RS25970 | -
Pyruvate:oxygen 2-oxidoreductase (phosphorylating) | O2 + Phosphate + Pyruvate + H+ -> CO2 + H2O2 + Acetylphosphate | cytosol | 1.2.3.3 | AMETH_RS01570 | -
Acetyl phosphate phosphohydrolase | H2O + Acetylphosphate -> Phosphate + Acetate + H+ | cytosol | 3.6.1.7 | AMETH_RS07910 | -
ATP:pyruvate,water phosphotransferase | H2O + ATP + Pyruvate -> Phosphate + AMP + Phosphoenolpyruvate + 3 H+ | cytosol | 2.7.9.2 | AMETH_RS36040 and AMETH_RS36125 | -
(R)-S-Lactoylglutathione hydrolase | H2O + (R)-S-Lactoylglutathione -> GSH + H+ + D-Lactate | cytosol | 3.1.2.6 | AMETH_RS14430 | -
acetyl-CoA:glyoxylate C-acetyltransferase (thioester-hydrolysing, carboxymethyl-forming) | H2O + Acetyl-CoA + Glyoxalate -> CoA + H+ + L-Malate | cytosol | 2.3.3.9, 4.1.3.2 | AMETH_RS07250 and AMETH_RS07980 | -
(S)-malate:NAD+ oxidoreductase (decarboxylating) | NAD + L-Malate -> NADH + CO2 + Pyruvate | cytosol | 1.1.1.38, 1.1.1.39 | AMETH_RS28870 | -
(S)-Malate:NADP+ oxidoreductase(oxaloacetate-decarboxylating) | NADP + L-Malate -> NADPH + CO2 + Pyruvate | cytosol | 1.1.1.40 | AMETH_RS32010 | -

Genes: AMETH_RS01570, AMETH_RS36040, AMETH_RS36125, AMETH_RS35685, AMETH_RS35690, AMETH_RS21215, AMETH_RS25970, AMETH_RS10680, AMETH_RS28870, AMETH_RS07910, AMETH_RS32010, AMETH_RS14430, AMETH_RS07250, AMETH_RS07980, AMETH_RS05810